L-tryptophan biosynthesis in an organism or community that the file does not name
Subsystem of R_bromii_L263 (cumbof/muODE), a genome-scale metabolic model of an organism or community that the file does not name. It holds 7 reactions and 7 genes.

reaction | equation | compartment | EC | gene rule | PMID
rxn00726_c0: chorismate pyruvate-lyase (amino-accepting; anthranilate-forming) | NH3 + Chorismate → H2O + H+ + Pyruvate + Anthranilate | cytosol | 4.1.3.27 | NZ_DS480321_1_54 and NZ_DS480321_1_55 | -
rxn00791_c0: N-(5-Phospho-D-ribosyl)anthranilate:pyrophosphate phosphoribosyl-transferase | PRPP + Anthranilate → PPi + H+ + N-5-phosphoribosyl-anthranilate | cytosol | 2.4.2.18 | NZ_DS480321_1_53 | -
rxn02508_c0: N-(5-Phospho-beta-D-ribosyl)anthranilate ketol-isomerase | N-5-phosphoribosyl-anthranilate ⇌ 1-(2-carboxyphenylamino)-1-deoxyribulose 5-phosphate | cytosol | 5.3.1.24 | - | -
rxn02507_c0: 1-(2-Carboxyphenylamino)-1-deoxy-D-ribulose-5-phosphate carboxy-lyase(cyclizing) | H+ + 1-(2-carboxyphenylamino)-1-deoxyribulose 5-phosphate → H2O + CO2 + Indoleglycerol phosphate | cytosol | 4.1.1.48 | NZ_DS480321_1_52 | -
rxn01682_c0: (1S,2R)-1-C-(indol-3-yl)glycerol 3-phosphate D-glyceraldehyde-3-phosphate-lyase | Indoleglycerol phosphate ⇌ indol + Glyceraldehyde3-phosphate | cytosol | 4.2.1.20 | NZ_DS480321_1_50 and (NZ_DS480321_1_51 or NZ_DS480322_1_9) | -
rxn00474_c0: L-serine hydro-lyase (adding indole; L-tryptophan-forming) | L-Serine + indol → H2O + L-Tryptophan | cytosol | 4.2.1.20 | NZ_DS480321_1_50 and (NZ_DS480321_1_51 or NZ_DS480322_1_9) | -
rxn00727_c0: Chorismate pyruvate-lyase (amino-accepting) | L-Glutamine + Chorismate → H+ + Pyruvate + L-Glutamate + Anthranilate | cytosol | 4.1.3.27 | NZ_DS480321_1_54 and NZ_DS480321_1_55 | -

Genes: NZ_DS480321_1_50, NZ_DS480321_1_51, NZ_DS480322_1_9, NZ_DS480321_1_54, NZ_DS480321_1_55, NZ_DS480321_1_53, NZ_DS480321_1_52